One subsystem of Gut microbiome atlas model msp_0044, a genome-scale metabolic model of Hungatella hathewayi 1 (metagenomic species pangenome msp_0044): 8 reactions.
The model file names no subsystems; reactions are grouped by the subsystem or pathway that their identifiers have in BiGG, VMH, KEGG or MetaCyc, so a group may be only a fragment of its pathway.

- H2O + Taurocholate <=> Taurine + Cholate in the cytosol. Taurocholate amidohydrolase (EC 3.5.1.24), no gene assigned.
- H2O + Taurochenodeoxycholate <=> Taurine + Chenodiol in the cytosol. chenodeoxycholoyltaurine amidohydrolase (EC 3.5.1.24, 3.5.1.74), no gene assigned.
- H2O + Glycochenodeoxycholate <=> Glycine + Chenodiol in the cytosol. Glycochenodeoxycholate amidohydrolase (EC 3.5.1.24), no gene assigned.
- H2O + Glycocholate <=> Glycine + Cholate in the cytosol. Glycocholate amidohydrolase (EC 3.5.1.24), no gene assigned.
- NADH + H+ + 7alpha-Hydroxy-5beta-cholestan-3-one => NAD + 5beta-Cholestane-3alpha,7alpha-diol in the cytosol. 3alpha,7alpha-Dihydroxy-5beta-cholestane:NAD+ oxidoreductase (EC 1.1.1.50, 1.1.1.53), no gene assigned.
- NADPH + H+ + 7alpha-Hydroxy-5beta-cholestan-3-one => NADP + 5beta-Cholestane-3alpha,7alpha-diol in the cytosol. 3alpha,7alpha-Dihydroxy-5beta-cholestane:NADP+ oxidoreductase (EC 1.1.1.50, 1.1.1.53), no gene assigned.
- NADH + H+ + 7alpha,12alpha-Dihydroxy-5beta-cholestan-3-one => NAD + 3alpha,7alpha,12alpha-Trihydroxycoprostane in the cytosol. 3alpha,7alpha,12alpha-Trihydroxy-5beta-cholestane:NAD+ (EC 1.1.1.50, 1.1.1.53), no gene assigned.
- NADPH + H+ + 7alpha,12alpha-Dihydroxy-5beta-cholestan-3-one => NADP + 3alpha,7alpha,12alpha-Trihydroxycoprostane in the cytosol. 3alpha,7alpha,12alpha-Trihydroxy-5beta-cholestane:NADP+ (EC 1.1.1.50, 1.1.1.53), no gene assigned.

Subsystem: Primary bile acid biosynthesis